Lactobacillus sp. HMSC17G08 (Tjmoutinho/Lactobacillus): Terpenoid backbone biosynthesis
Organism: Lactobacillus sp. HMSC17G08
9 reactions and 10 genes.
The model file names no subsystems; reactions are grouped by the subsystem or pathway that their identifiers have in BiGG, VMH, KEGG or MetaCyc, so a group may be only a fragment of its pathway.

- ATP + Mevalonic acid <=> ADP + H+ + 5-phosphomevalonate in the cytosol. ATP:(R)-mevalonate 5-phosphotransferase (EC 2.7.1.36), encoded by 1581051_._3_._peg_._1355.
- ATP + H+ + 5-phosphomevalonate <=> ADP + 5-diphosphomevalonate in the cytosol. ATP:(R)-5-phosphomevalonate phosphotransferase (EC 2.7.4.2), encoded by 1581051_._3_._peg_._706.
- ATP + 5-diphosphomevalonate => ADP + Phosphate + CO2 + Isopentenyldiphosphate in the cytosol. ATP:(R)-5-diphosphomevalonate carboxy-lyase (adding ATP; isopentenyl-diphosphate-forming) (EC 4.1.1.33), encoded by 1581051_._3_._peg_._1354.
- Isopentenyldiphosphate + Farnesyldiphosphate => PPi + H+ + Geranylgeranyl diphosphate in the cytosol. trans,trans-Farnesyl-diphosphate:isopentenyl-diphosphate farnesyltranstransferase (EC 2.5.1.29), encoded by (1581051_._3_._peg_._2560 or 1581051_._3_._peg_._2706) or 1581051_._3_._peg_._2559.
- Isopentenyldiphosphate <=> DMAPP in the cytosol. Isopentenyl-diphosphate delta3-delta2-isomerase (EC 5.3.3.2), encoded by 1581051_._3_._peg_._1353.
- Isopentenyldiphosphate + DMAPP => PPi + H+ + Geranyldiphosphate in the cytosol. Dimethylallyl-diphosphate:isopentenyl-diphosphate (EC 2.5.1.1), encoded by 1581051_._3_._peg_._1036.
- Isopentenyldiphosphate + Geranyldiphosphate => PPi + H+ + Farnesyldiphosphate in the cytosol. Geranyl-diphosphate:isopentenyl-diphosphate geranyltrans-transferase (EC 2.5.1.10), encoded by 1581051_._3_._peg_._1036 or 1581051_._3_._peg_._1036.
- 8 Isopentenyldiphosphate + Farnesyldiphosphate <=> 8 PPi + 8 H+ + Bactoprenyl diphosphate in the cytosol. Undecaprenyl diphosphate synthase (EC 2.5.1.31), encoded by 1581051_._3_._peg_._1091.
- 2 NAD + CoA + Mevalonic acid <=> 2 NADH + 2 H+ + HMG-CoA in the cytosol. (R)-Mevalonate:NAD+ oxidoreductase (CoA-acetylating) (EC 1.1.1.88), encoded by 1581051_._3_._peg_._2200.

Genes: 1581051_._3_._peg_._2560, 1581051_._3_._peg_._2706, 1581051_._3_._peg_._2559, 1581051_._3_._peg_._1353, 1581051_._3_._peg_._1354, 1581051_._3_._peg_._1355, 1581051_._3_._peg_._2200, 1581051_._3_._peg_._1036, 1581051_._3_._peg_._706, 1581051_._3_._peg_._1091